Purine metabolism (De novo) in an organism or community that the file does not name
Subsystem of SRR9274966.asm1 (Gibbons-Lab/2021_microbiome_course_data), a genome-scale metabolic model of an organism or community that the file does not name. It holds 3 reactions and 4 genes.
The model file names no subsystems; reactions are grouped by the subsystem or pathway that their identifiers have in BiGG, VMH, KEGG or MetaCyc, so a group may be only a fragment of its pathway.

1. Phosphoribosylamine---glycine ligase (PPRGL), EC 6.3.4.13
   ATP + Glycine + 5-Phospho-beta-D-ribosylamine <=> ADP + N1-(5-Phospho-D-ribosyl)glycinamide + H+ + Phosphate  (cytosol)
   Genes: k141_28_145

2. Phosphoribosylformylglycinamidine cyclo-ligase (PRFGCL), EC 6.3.3.1
   ATP + 2-(Formamido)-N1-(5-phospho-D-ribosyl)acetamidine => ADP + 5-amino-1-(5-phospho-D-ribosyl)imidazole + Phosphate + H+  (cytosol)
   Genes: k141_28_144

3. Phosphoribosylaminoimidazole carboxylase  ATP dependent (AIRC1)
   5-amino-1-(5-phospho-D-ribosyl)imidazole + ATP + CO2 + H2O => 5-amino-1-(5-phospho-D-ribosyl)imidazole-4-carboxylate + ADP + 2 H+ + Phosphate  (cytosol)
   Genes: k141_28_151 and k141_28_152